EMBL GEMs Streptococcus equi subsp zooepidemicus H70: Cofactor and Prosthetic Group Biosynthesis
Organism: Streptococcus equi subsp zooepidemicus H70
66 reactions and 46 genes.
The model file names no subsystems; reactions are grouped by the subsystem or pathway that their identifiers have in BiGG, VMH, KEGG or MetaCyc, so a group may be only a fragment of its pathway.

reaction | equation | compartment | EC | gene rule | PMID
4-amino-4-deoxychorismate synthase | Chorismate + L-Glutamine -> 4-amino-4-deoxychorismate + L-Glutamate | cytosol | 2.6.1.85 | WP_012678637.1 | -
4-aminobenzoate synthase | 4-amino-4-deoxychorismate -> 4-Aminobenzoate + H+ + Pyruvate | cytosol | 4.1.3.38 | WP_012677419.1 or WP_012678637.1 | -
Dihydropteroate synthase | 4-Aminobenzoate + 6-hydroxymethyl-dihydropterin pyrophosphate -> Dihydropteroate + Diphosphate | cytosol | 2.5.1.15 | WP_012677899.1 | -
Dihydrofolate synthase | ATP + Dihydropteroate + L-Glutamate -> ADP + 7,8-Dihydrofolate + H+ + Phosphate | cytosol | 6.3.2.17 | WP_012677897.1 or WP_012677899.1 | -
Dihydrofolate reductase | 7,8-Dihydrofolate + H+ + Nicotinamide adenine dinucleotide phosphate - reduced <-> Nicotinamide adenine dinucleotide phosphate + 5,6,7,8-Tetrahydrofolate | cytosol | 1.5.1.3 | WP_012677888.1 | -
S-adenosylmethione:2-demthylmenaquinole methyltransferase (menaquinone 8) | 2-Demethylmenaquinol 8 + S-Adenosyl-L-methionine -> S-Adenosyl-L-homocysteine + H+ + Menaquinol 8 | cytosol | 2.1.1.163 | WP_041790440.1 | -
Biotin synthase | Dethiobiotin + 2 Sulfur <-> Biotin + Hydrogen sulfide | cytosol | 2.8.1.6 | - | -
2,3-dihydroxybenzoylserine hydrolase | 2,3-dihydroxybenzoylserine + H2O -> 2,3-Dihydroxybenzoate + L-Serine | cytosol | - | - | -
2,3-dihydroxybenzoate adenylate synthase | 2,3-Dihydroxybenzoate + ATP + H+ -> (2,3-Dihydroxybenzoyl)adenylate + Diphosphate | cytosol | 2.7.7.58 | - | -
Enterochelin synthase | 3 (2,3-Dihydroxybenzoyl)adenylate + 3 L-seryl-AMP -> 6 AMP + Enterochelin + 6 H+ | cytosol | - | - | -
(L-seryl)adenylate synthase | ATP + H+ + L-Serine <-> Diphosphate + L-seryl-AMP | cytosol | - | - | -
Flavin reductase | H+ + Nicotinamide adenine dinucleotide phosphate - reduced + Riboflavin -> Nicotinamide adenine dinucleotide phosphate + Reduced riboflavin | cytosol | 1.5.1.41 | WP_012677609.1 | -
Flavin reductase (NAD) | H+ + Nicotinamide adenine dinucleotide - reduced + Riboflavin -> Nicotinamide adenine dinucleotide + Reduced riboflavin | cytosol | 1.5.1.41 | WP_012677609.1 | -
Glutathione oxidoreductase | Oxidized glutathione + H+ + Nicotinamide adenine dinucleotide phosphate - reduced <-> 2 Reduced glutathione + Nicotinamide adenine dinucleotide phosphate | cytosol | 1.8.1.7 | WP_012678054.1 or WP_012678508.1 | -
GTP cyclohydrolase I | GTP + H2O -> 2-Amino-4-hydroxy-6-(erythro-1,2,3-trihydroxypropyl)dihydropteridine triphosphate + Formate + H+ | cytosol | 3.5.4.16 | WP_012677898.1 | -
Dihydroneopterin triphosphate pyrophosphatase | 2-Amino-4-hydroxy-6-(erythro-1,2,3-trihydroxypropyl)dihydropteridine triphosphate + H2O -> Dihydroneopterin monophosphate + H+ + Diphosphate | cytosol | 3.6.1.67 | WP_012515840.1 or WP_012678268.1 | -
Dihydroneopterin monophosphate dephosphorylase | Dihydroneopterin monophosphate + H2O -> Dihydroneopterin + Phosphate | cytosol | 3.6.1.- | WP_012678268.1 | -
Dihydroneopterin aldolase reversible | Dihydroneopterin <-> 6-hydroxymethyl dihydropterin + Glycolaldehyde | cytosol | 4.1.2.25 | WP_012677466.1 or WP_012677900.1 | -
6-hydroxymethyl-dihydropterin pyrophosphokinase | 6-hydroxymethyl dihydropterin + ATP -> 6-hydroxymethyl-dihydropterin pyrophosphate + AMP + H+ | cytosol | 2.7.6.3 | WP_012677901.1 | -
GTP diphosphokinase | ATP + GTP -> AMP + Guanosine 3'-diphosphate 5'-triphosphate + H+ | cytosol | 2.7.6.5 | WP_012677318.1 or WP_012677913.1 | -
Guanosine 3'-diphosphate 5'-triphosphate 3'-diphosphatase | Guanosine 3'-diphosphate 5'-triphosphate + H2O -> GTP + Diphosphate | cytosol | 3.1.7.2 | - | -
Isopentenyl-diphosphate D-isomerase | Isopentenyl diphosphate <-> Dimethylallyl diphosphate | cytosol | 5.3.3.2 | WP_012677221.1 or WP_012677884.1 | -
Dimethylallyltranstransferase | Dimethylallyl diphosphate + Isopentenyl diphosphate -> Geranyl diphosphate + Diphosphate | cytosol | 2.5.1.1 | WP_012678289.1 | -
Geranyltranstransferase | Geranyl diphosphate + Isopentenyl diphosphate -> Farnesyl diphosphate + Diphosphate | cytosol | 2.5.1.10 | WP_012678289.1 | -
Octaprenyl pyrophosphate synthase | Farnesyl diphosphate + 5 Isopentenyl diphosphate -> All-trans-Octaprenyl diphosphate + 5 Diphosphate | cytosol | 2.5.1.90 | - | -
1,4-dihydroxy-2-naphthoate octaprenyltransferase | 1,4-Dihydroxy-2-naphthoate + All-trans-Octaprenyl diphosphate -> 2-Demethylmenaquinone 8 + CO2 + H+ + Diphosphate | cytosol | - | - | -
Undecaprenyl diphosphate synthase | Farnesyl diphosphate + 8 Isopentenyl diphosphate -> 8 Diphosphate + Undecaprenyl diphosphate | cytosol | 2.5.1, 2.5.1.31, 2.5.1. | WP_012677325.1 | -
NAD diphosphatase | H2O + Nicotinamide adenine dinucleotide -> AMP + 2 H+ + NMN | cytosol | 3.6.1.9 | WP_012678120.1 | -
Nicotinamide-nucleotide adenylyltransferase | ATP + H+ + NMN -> Nicotinamide adenine dinucleotide + Diphosphate | cytosol | 2.7.7.18 | WP_012677395.1 | -
NAD kinase | ATP + Nicotinamide adenine dinucleotide -> ADP + H+ + Nicotinamide adenine dinucleotide phosphate | cytosol | 2.7.1.23 | WP_037581063.1 | -
NAD nucleosidase | H2O + Nicotinamide adenine dinucleotide -> ADPribose + H+ + Nicotinamide | cytosol | 3.5.1.- | - | -
Nicotinamidase | H2O + Nicotinamide -> Nicotinate + Ammonium | cytosol | 3.5.1.19 | WP_012678466.1 | -
NADP phosphatase | H2O + Nicotinamide adenine dinucleotide phosphate -> Nicotinamide adenine dinucleotide + Phosphate | cytosol | 3.1.3.- | - | -
NAD synthase (nh3) | ATP + Deamino-NAD+ + Ammonium -> AMP + H+ + Nicotinamide adenine dinucleotide + Diphosphate | cytosol | 6.3.1.5 | WP_012677482.1 or WP_041790782.1 | -
Naphthoate synthase | O-Succinylbenzoyl-CoA -> Coenzyme A + 1,4-Dihydroxy-2-naphthoate | cytosol | 4.1.3.36 | - | -
Octanoate non-lipoylated apo domain ligase | ATP + H+ + Octanoate (n-C8:0) -> AMP + Octanoate (protein bound) + Diphosphate | cytosol | - | WP_012515822.1 | -
Lipoate synthase | [4Fe-4S] iron-sulfur cluster + 2 S-Adenosyl-L-methionine + H+ + Nicotinamide adenine dinucleotide + Octanoate (protein bound) -> [2Fe-2S] iron-sulfur cluster + 2 5'-Deoxyadenosine + 2 Fe2+ + Lipoate (protein bound) + 2 L-Methionine + Nicotinamide adenine dinucleotide - reduced | cytosol | - | - | -
Biotin synthase | [2Fe-2S] iron-sulfur cluster + S-Adenosyl-L-methionine + Dethiobiotin -> [2Fe-1S] desulfurated iron-sulfur cluster + Biotin + 5'-Deoxyadenosine + H+ + L-Methionine | cytosol | - | - | -
ISC [2Fe-2S] regeneration | [2Fe-1S] desulfurated iron-sulfur cluster + IscS with bound sulfur + IscU scaffold protein -> 4 H+ + IscS sulfur acceptor protein + IscU with bound [2Fe-2S] cluster | cytosol | - | WP_012677384.1 and WP_012677912.1 | -
ISC Cysteine desulfuration | L-Cysteine + IscS sulfur acceptor protein -> L-Alanine + IscS with bound sulfur | cytosol | - | WP_012677912.1 | -
Alanine transaminase | L-Alanine + Pyridoxal 5'-phosphate -> Pyridoxamine 5'-phosphate + Pyruvate | cytosol | - | WP_012677927.1 | -
Hypothetical enyme | H2O + Pyridoxamine 5'-phosphate -> Phosphate + Pyridoxamine | cytosol | 3.1.3.74 | WP_012677783.1 | -
Pyridoxamine 5'-phosphate oxidase | H2O + O2 + Pyridoxamine 5'-phosphate -> Hydrogen peroxide + Ammonium + Pyridoxal 5'-phosphate | cytosol | 1.4.3.5 | - | -
D-alanine transaminase | D-Alanine + Pyridoxal 5'-phosphate -> Pyridoxamine 5'-phosphate + Pyruvate | cytosol | - | WP_012677927.1 | -
ISC [2Fe-2S] Synthesis II | Flavin adenine dinucleotide reduced + 2 Fe2+ + 2 IscS with bound sulfur + IscU with bound [2Fe-2S] cluster -> Flavin adenine dinucleotide oxidized + 6 H+ + 2 IscS sulfur acceptor protein + IscU with two bound [2Fe-2S] clusters | cytosol | - | WP_012677384.1 and WP_012677912.1 | -
ISC [4Fe-4S] Reduction | Flavin adenine dinucleotide reduced + 2 H+ + IscU with two bound [2Fe-2S] clusters -> Flavin adenine dinucleotide oxidized + IscU with bound [4Fe-4S] cluster | cytosol | - | WP_012677384.1 and WP_012677912.1 | -
ISC [4Fe-4S] Transfer | 4 H+ + IscU with bound [4Fe-4S] cluster -> [4Fe-4S] iron-sulfur cluster + IscU scaffold protein | cytosol | - | WP_012677384.1 and WP_012677912.1 | -
ISC [2Fe-2S] Transfer | 4 H+ + IscU with bound [2Fe-2S] cluster -> [2Fe-2S] iron-sulfur cluster + IscU scaffold protein | cytosol | - | WP_012677384.1 and WP_012677912.1 | -
5'-deoxyadenosine nuclosidase | 5'-Deoxyadenosine + H2O -> 5'-deoxyribose + Adenine | cytosol | - | WP_012677551.1 | -
Pantothenate kinase | ATP + (R)-Pantothenate -> D-4'-Phosphopantothenate + ADP + H+ | cytosol | 2.7.1.33 | WP_012678005.1 | -
Phosphopantothenate-cysteine ligase | D-4'-Phosphopantothenate + CTP + L-Cysteine -> N-((R)-4-Phosphopantothenoyl)-L-cysteine + CMP + H+ + Diphosphate | cytosol | 6.3.2.5 | WP_012677997.1 or WP_012677998.1 | -
Phosphopantothenoylcysteine decarboxylase | N-((R)-4-Phosphopantothenoyl)-L-cysteine + H+ -> CO2 + Pantetheine 4'-phosphate | cytosol | 4.1.1.36 | WP_012677997.1 or WP_012677998.1 | -
Pantetheine-phosphate adenylyltransferase | ATP + H+ + Pantetheine 4'-phosphate -> Dephospho-CoA + Diphosphate | cytosol | 2.7.7.3 | WP_012678321.1 | -
Dephospho-CoA kinase | ATP + Dephospho-CoA -> ADP + Coenzyme A + H+ | cytosol | 2.7.1.24 | WP_012677600.1 | -
Pyridoxal kinase | ATP + Pyridoxal -> ADP + H+ + Pyridoxal 5'-phosphate | cytosol | 2.7.1.35 | - | -
Riboflavin kinase | ATP + Riboflavin -> ADP + FMN + H+ | cytosol | 2.7.1.26 | WP_012678027.1 or WP_086934937.1 | -
FMN adenylyltransferase | ATP + FMN + H+ -> Flavin adenine dinucleotide oxidized + Diphosphate | cytosol | 2.7.7.2 | WP_012678027.1 | -
FMN reductase | FMN + H+ + Nicotinamide adenine dinucleotide - reduced -> Reduced FMN + Nicotinamide adenine dinucleotide | cytosol | 1.5.1.42 | WP_012678663.1 | -
Thiamine kinase | ATP + Thiamin -> ADP + H+ + Thiamin monophosphate | cytosol | 2.7.1.89 | - | -
Thiamine-phosphate kinase | ATP + Thiamin monophosphate -> ADP + Thiamine diphosphate | cytosol | 2.7.4.16 | - | -
2-Methyl-4-amino-5-hydroxymethylpyrimidine diphosphatase | 2-Methyl-4-amino-5-hydroxymethylpyrimidine diphosphate + H2O -> 4-Amino-2-methyl-5-phosphomethylpyrimidine + H+ + Phosphate | cytosol | - | WP_012677698.1 or WP_012678407.1 | -
Phosphomethylpyrimidine kinase | 4-Amino-2-methyl-5-phosphomethylpyrimidine + ATP -> 2-Methyl-4-amino-5-hydroxymethylpyrimidine diphosphate + ADP | cytosol | 2.7.4.7 | WP_012677363.1 | -
4-Hydroxy-L-threonine kinase | 4-Hydroxy-L-threonine + ATP -> ADP + H+ + O-Phospho-4-hydroxy-L-threonine | cytosol | 2.7.1 | - | -
4-Hydroxy-L-threonine synthase | H2O + O-Phospho-4-hydroxy-L-threonine -> 4-Hydroxy-L-threonine + Phosphate | cytosol | 4.2.3.1 | WP_012677210.1 | -
Pyridoxine 5-phosphate phosphatase | H2O + Pyridoxine 5'-phosphate -> Phosphate + Pyridoxine | cytosol | 3.1.3.74 | WP_012677653.1 or WP_012677783.1 | -
Pyridoxine kinase | ATP + Pyridoxine -> ADP + H+ + Pyridoxine 5'-phosphate | cytosol | 2.7.1.35 | - | -

Genes: WP_012677698.1, WP_012678407.1, WP_012677210.1, WP_012677551.1, WP_012677419.1, WP_012678637.1, WP_012677927.1, WP_041790440.1, WP_012677888.1, WP_012677897.1, WP_012677899.1, WP_012677466.1, WP_012677900.1, WP_012678289.1, WP_012678268.1, WP_012515840.1, WP_012677600.1, WP_012677609.1, WP_012678027.1, WP_012678663.1, WP_012678054.1, WP_012678508.1, WP_012677898.1, WP_012677318.1, WP_012677913.1, WP_012677901.1, WP_012677783.1, WP_012677384.1, WP_012677912.1, WP_012677221.1, WP_012677884.1, WP_012678120.1, WP_037581063.1, WP_012677482.1, WP_041790782.1, WP_012677395.1, WP_012678466.1, WP_012515822.1, WP_012677653.1, WP_012677363.1, WP_012678005.1, WP_012677997.1, WP_012677998.1, WP_012678321.1, WP_086934937.1, WP_012677325.1